Tryptophan metabolism in Clostridioides difficile M68
Subsystem of 699037.5 (emmamglass/PATHGENN), a genome-scale metabolic model of Clostridioides difficile M68. It holds 9 reactions and 11 genes.
The model file names no subsystems; reactions are grouped by the subsystem or pathway that their identifiers have in BiGG, VMH, KEGG or MetaCyc, so a group may be only a fragment of its pathway.
Identifiers like sufl:FIL70_14010 are KEGG genes, often of other species, which seem to stand in for this genome's matching genes.

- o-Aminomuconate + H2O -> 4-Oxalocrotonate + NH3 in the cytosol. 2-Aminomuconate Aminohydrolase (EC 3.5.99.5), encoded by sufl:FIL70_14010 or mau:Micau_4936.
- 5-Hydroxyindoleacetaldehyde + H2O + NAD <-> 5-Hydroxyindoleacetate + NADH + 2 H+ in the cytosol. 5-Hydroxyindoleacetaldehyde:NAD+ oxidoreductase (EC 1.2.1.3), encoded by cdc:CD196_2070.
- Indoleacetaldehyde + H2O + NAD <-> Indoleacetate + NADH + 2 H+ in the cytosol. Indole-3-acetaldehyde:NAD+ oxidoreductase (EC 1.2.1.3), encoded by cdc:CD196_2070.
- 3-Indoleacetonitrile + 2 H2O <-> NH3 + Indoleacetate in the cytosol. 3-Indoleacetonitrile aminohydrolase (EC 3.5.5.1), encoded by cdf:CD630_28420 or lrs:PX52LOC_04805.
- N-Formylkynurenine + H2O <-> L-Kynurenine + Formate + H+ in the cytosol. Arylformamidase (EC 3.5.1.9), encoded by pdc:CDIF630_02175 or smu:SMU_1172c.
- 5-Hydroxy-N-formylkynurenine + H2O <-> 5-Hydroxykynurenine + Formate + H+ in the cytosol. Aryl-formylamine amidohydrolase (EC 3.5.1.9), encoded by pdc:CDIF630_02175 or smu:SMU_1172c.
- Formylanthranilate + H2O <-> Anthranilate + Formate + H+ in the cytosol. N-Formylanthranilate amidohydrolase (EC 3.5.1.9), encoded by pdc:CDIF630_02175 or smu:SMU_1172c.
- Indole-3-acetamide + H2O -> NH3 + Indoleacetate in the cytosol. Indole Acetamide Hydrolase (EC 3.5.1.4), encoded by fbt:D770_25305 or lagg:B0E33_10030 or vei:Veis_0353.
- 2 3-Hydroxyanthranilate + 4 O2 -> 2 O2- + Cinnavalininate + 2 H2O2 + 2 H+ in the cytosol. Hydorogen-peroxide:hydrogen-peroxide oxidoreductase (EC 1.11.1.21, 1.11.1.6), encoded by rsa:RSal33209_0845.

Genes: sufl:FIL70_14010, mau:Micau_4936, cdc:CD196_2070, pdc:CDIF630_02175, smu:SMU_1172c, fbt:D770_25305, lagg:B0E33_10030, vei:Veis_0353, cdf:CD630_28420, lrs:PX52LOC_04805, rsa:RSal33209_0845